m9-EX_glc_e:7.44-controlContext_Model (extrevaro/e-merlin): Cofactor and Prosthetic Group Biosynthesis, Terpenoid backbone biosynthesis
Organism: Pseudomonas putida KT2440
3 reactions and 2 genes.
The model file names no subsystems; reactions are grouped by the subsystem or pathway that their identifiers have in BiGG, VMH, KEGG or MetaCyc, so a group may be only a fragment of its pathway.

- 2-phospho-4-(cytidine 5'-diphospho)-2-C-methyl-D-erythritol → 2-C-methyl-D-erythritol 2,4-cyclodiphosphate + CMP C9H12N3O8P in the cytosol. 2-C-methyl-D-erythritol 2,4-cyclodiphosphate synthase (EC 4.6.1.12), encoded by PP_1618.
- 2-C-methyl-D-erythritol 4-phosphate + CTP C9H12N3O14P3 → 4-(cytidine 5'-diphospho)-2-C-methyl-D-erythritol + Diphosphate in the cytosol. 2-C-methyl-D-erythritol 4-phosphate cytidylyltransferase, encoded by PP_1614.
- 2-phospho-4-(cytidine 5'-diphospho)-2-C-methyl-D-erythritol → 2-C-methyl-D-erythritol 2,4-cyclodiphosphate + CMP C9H12N3O8P in the cytosol. 2-C-methyl-D-erythritol 2,4-cyclodiphosphate synthase (EC 4.6.1.12), encoded by PP_1618.

Genes: PP_1618, PP_1614